Glucosinolate biosynthesis in an organism or community that the file does not name
Subsystem of 645463.57.PATRIC.KEGGprot.bhi (csbl/cdifficile_diet_interactions), a genome-scale metabolic model of an organism or community that the file does not name. It holds 6 reactions and 1 gene.
The model file names no subsystems; reactions are grouped by the subsystem or pathway that their identifiers have in BiGG, VMH, KEGG or MetaCyc, so a group may be only a fragment of its pathway.
Gene identifiers with a prefix, such as cdf:CD630_09900, appear to be sequence matches in KEGG and can belong to other species.

reaction | equation | compartment | EC | gene rule | PMID
2-(2'-methylthio)ethylmalate hydroxymutase | 2-(2'-Methylthio)ethylmalate ⇌ 3-(2'-Methylthio)ethylmalate | cytosol | 5.4.4.- | cdf:CD630_09900 | -
2-(3'-methylthio)heptylmalate hydroxymutase | 2-(7'-Methylthio)heptylmalate ⇌ 3-(7'-Methylthio)heptylmalate | cytosol | 5.4.4.- | cdf:CD630_09900 | -
2-(3'-methylthio)butylmalate hydroxymutase | 2-(4'-Methylthio)butylmalate ⇌ 3-(4'-Methylthio)butylmalate | cytosol | 5.4.4.- | cdf:CD630_09900 | -
2-(3'-methylthio)pentylmalate hydroxymutase | 2-(5'-Methylthio)pentylmalate ⇌ 3-(5'-Methylthio)pentylmalate | cytosol | 5.4.4.- | cdf:CD630_09900 | -
2-(3'-methylthio)hexylmalate hydroxymutase | 2-(6'-Methylthio)hexylmalate ⇌ 3-(6'-Methylthio)hexylmalate | cytosol | 5.4.4.- | cdf:CD630_09900 | -
2-(3'-methylthio)propylmalate hydroxymutase | 2-(3'-Methylthio)propylmalate ⇌ 3-(3'-Methylthio)propylmalate | cytosol | 5.4.4.- | cdf:CD630_09900 | -